# Pinene, camphor and geraniol degradation - Escherichia coli O83:H1 NRG 857C (AIEC)
KEGG pathway eln00907
Organism: Escherichia coli O83:H1 NRG 857C (AIEC) (Prokaryotes > Bacteria > Enterobacteria > Escherichia)
Derived from the reference map by orthology, which does not show that the pathway is active here.
Class: Metabolism > Metabolism of terpenoids and polyketides

Reactions
Geraniol => Geranial. Geraniol + NADP+ <=> Geranial + NADPH + H+ (R03581, EC 1.1.1.183). Catalysed by alcohol/geraniol dehydrogenase (NADP+): NRG857_21710.
7-Methyl-3-oxo-6-octenoyl-CoA => 5-Methylhex-4-enoyl-CoA. 7-Methyl-3-oxo-6-octenoyl-CoA + CoA <=> 5-Methylhex-4-enoyl-CoA + Acetyl-CoA (R08091, EC 2.3.1.16). Catalysed by acetyl-CoA acyltransferase: fadI (NRG857_11855), fadA (NRG857_19195).
(2E)-5-Methylhexa-2,4-dienoyl-CoA => 3-Hydroxy-5-methylhex-4-enoyl-CoA. (2E)-5-Methylhexa-2,4-dienoyl-CoA + H2O <=> 3-Hydroxy-5-methylhex-4-enoyl-CoA (R08093, EC 4.2.1.17). Catalysed by 3-hydroxyacyl-CoA dehydrogenase / enoyl-CoA hydratase / 3-hydroxybutyryl-CoA epimerase: fadJ (NRG857_11850); 3-hydroxyacyl-CoA dehydrogenase / enoyl-CoA hydratase / 3-hydroxybutyryl-CoA epimerase / enoyl-CoA isomerase: fadB (NRG857_19200).
3-Hydroxy-5-methylhex-4-enoyl-CoA => 5-Methyl-3-oxo-4-hexenoyl-CoA. 3-Hydroxy-5-methylhex-4-enoyl-CoA + NAD+ <=> 5-Methyl-3-oxo-4-hexenoyl-CoA + NADH + H+ (R08094, EC 1.1.1.35). Catalysed by 3-hydroxyacyl-CoA dehydrogenase / enoyl-CoA hydratase / 3-hydroxybutyryl-CoA epimerase: fadJ; 3-hydroxyacyl-CoA dehydrogenase / enoyl-CoA hydratase / 3-hydroxybutyryl-CoA epimerase / enoyl-CoA isomerase: fadB.
5-Methyl-3-oxo-4-hexenoyl-CoA => 3-Methylcrotonyl-CoA. 5-Methyl-3-oxo-4-hexenoyl-CoA + CoA <=> 3-Methylcrotonyl-CoA + Acetyl-CoA (R08095, EC 2.3.1.16). Catalysed by acetyl-CoA acyltransferase: fadI, fadA.
cis-2-Methyl-5-isopropylhexa-2,5-dienoyl-CoA => 3-Hydroxy-2,6-dimethyl-5-methylene-heptanoyl-CoA. cis-2-Methyl-5-isopropylhexa-2,5-dienoyl-CoA + H2O <=> 3-Hydroxy-2,6-dimethyl-5-methylene-heptanoyl-CoA (R06411, EC 4.2.1.17). Catalysed by 3-hydroxyacyl-CoA dehydrogenase / enoyl-CoA hydratase / 3-hydroxybutyryl-CoA epimerase: fadJ; 3-hydroxyacyl-CoA dehydrogenase / enoyl-CoA hydratase / 3-hydroxybutyryl-CoA epimerase / enoyl-CoA isomerase: fadB.
trans-2-Methyl-5-isopropylhexa-2,5-dienoyl-CoA => 3-Hydroxy-2,6-dimethyl-5-methylene-heptanoyl-CoA. trans-2-Methyl-5-isopropylhexa-2,5-dienoyl-CoA + H2O <=> 3-Hydroxy-2,6-dimethyl-5-methylene-heptanoyl-CoA (R06412, EC 4.2.1.17). Catalysed by 3-hydroxyacyl-CoA dehydrogenase / enoyl-CoA hydratase / 3-hydroxybutyryl-CoA epimerase: fadJ; 3-hydroxyacyl-CoA dehydrogenase / enoyl-CoA hydratase / 3-hydroxybutyryl-CoA epimerase / enoyl-CoA isomerase: fadB.
Nerol => cis-Citral. Nerol + NADP+ <=> cis-Citral + NADPH + H+ (R08083, EC 1.1.1.183). Catalysed by alcohol/geraniol dehydrogenase (NADP+): NRG857_21710.
